Soybean_GSMM (LucianaMartins26/DielModels), a genome-scale metabolic model of an organism or community that the file does not name: subsystems with one or two reactions (part 2 of 4)
The model file names no subsystems; reactions are grouped by the subsystem or pathway that their identifiers have in BiGG, VMH, KEGG or MetaCyc, so a group may be only a fragment of its pathway.

D-arabinose degradation II
1. ATP:D-ribulose 5-phosphotransferase
   ATP + D-ribulose → ADP + H+ + D-ribulose 5-phosphate  (cytosol)

xylitol degradation
1. Xylitol:NAD+ 2-oxidoreductase (D-xylulose-forming)
   NAD + xylitol → D-xylulose + NADH + H+  (cytosol)
   Genes: GN7V-66351

peptidoglycan biosynthesis I (meso-diaminopimelate containing)
1. D-AlanineD-Alanine ligase (ADP-forming)
   ATP + 2 D-alanine → ADP + D-alanyl-D-alanine + H+ + phosphate  (cytosol)
   Genes: GN7V-64529 or GN7V-64706
2. UDP-N-acetylmuramoyl-L-alanyl-D-glutamyl-meso-2,6-diaminopimelyl-D-alanyl-D-alanine:undecaprenyl-phosphate transferase
   UDP-N-acetyl-α-D-muramoyl-L-alanyl-γ-D-glutamyl-meso-2,6-diaminopimeloyl-D-alanyl-D-alanine + di-trans,octa-cis-undecaprenyl phosphate → undecaprenyldiphospho-N-acetylmuramoyl-L-alanyl-γ-D-glutamyl-meso-2,6-diaminopimeloyl-D-alanyl-D-alanine + UMP  (cytosol)
   Genes: GN7V-64317 or GN7V-45601

pyrimidine deoxyribonucleotides biosynthesis from CTP
1. dCDP nucleotidohydrolase
   dCDP + H2O → dCMP + H+ + phosphate  (cytosol)
2. dCMP aminohydrolase
   dCMP + H+ + H2O → ammonium + dUMP  (cytosol)
   Genes: GN7V-48991 or GN7V-53292

pyrimidine deoxyribonucleotides de novo biosynthesis II
1. dCTP aminohydrolase
   dCTP + H+ + H2O → ammonium + dUTP  (cytosol)

pyrimidine deoxyribonucleotides dephosphorylation
1. dCTP nucleotidohydrolase
   dCTP + H2O → dCMP + diphosphate + H+  (cytosol)
   Genes: GN7V-66866 or GN7V-48490 or GN7V-50999 or GN7V-53381 or GN7V-57829 or GN7V-58275 or GN7V-60236 or GN7V-61116
2. RXN-14188_c
   5-hydroxy-CTP + H2O → 5-hydroxy-CMP + diphosphate + H+  (cytosol)

D-galactonate degradation
1. 2-dehydro-3-deoxy-6-phosphogalactonate aldolase
   2-dehydro-3-deoxy-D-galactonate 6-phosphate → D-glyceraldehyde 3-phosphate + pyruvate  (cytosol)
   Genes: GN7V-48317 or GN7V-65658

leucopelargonidin and leucocyanidin biosynthesis
1. cis-3,4-leucopelargonidin:NADP+ 4-oxidoreductase
   (+)-dihydrokaempferol + NADPH + H+ → leucopelargonidin + NADP+  (cytosol)
   Genes: GN7V-52389 or GN7V-45613 or GN7V-57530 or GN7V-56859 or GN7V-44722 or GN7V-62510 or GN7V-44288 or GN7V-54587 or GN7V-56843 or GN7V-59725 or GN7V-53341 or GN7V-64589 or GN7V-65117
2. leucocyanidin:NADP+ 4-oxidoreductase
   (+)-taxifolin + NADPH + 2 H+ → leucocyanidin + NADP+  (cytosol)

siroheme biosynthesis
1. S-Adenosyl-L-methionine:uroporphyrin-III C-methyltransferase
   precorrin-2 + NAD → NADH + 2 H+ + sirohydrochlorin  (cytosol)

dolichol and dolichyl phosphate biosynthesis
1. CTP:dolichol O-phosphotransferase
   CTP + a dolichol → CDP + a dolichyl phosphate + H+  (cytosol)
   Genes: GN7V-53193 or GN7V-59252

eumelanin biosynthesis
1. L-Dopachrome delta7-delta2-isomerase
   L-dopachrome ⇌ 5,6-dihydroxyindole-2-carboxylate  (cytosol)
   Genes: GN7V-65476 or GN7V-65529 or GN7V-65649 or GN7V-66727 or GN7V-66976 or GN7V-67271 or GN7V-67289 or GN7V-48104 or GN7V-56565
2. L-Dopachrome:oxygen oxidoreductase
   L-dopachrome + H+ → CO2 + 5,6-dihydroxyindole  (cytosol)

pyruvate fermentation to butanol I
1. rxn02528
   n-butanol + NADP+ ⇌ butanal + NADPH + H+  (cytosol)
   Genes: GN7V-60903 or GN7V-58316 or GN7V-45977 or GN7V-63791 or GN7V-58439 or GN7V-57627 or GN7V-47279 or GN7V-51172 or GN7V-57066 or GN7V-64125 or GN7V-49926 or GN7V-55080 or GN7V-45032 or GN7V-60849 or GN7V-51968 or GN7V-47739 or GN7V-54684 or GN7V-51012 or GN7V-59458 or GN7V-41103 or GN7V-65925

Riboflavin metabolism
1. FAD nucleotidohydrolase
   FAD + H2O → AMP + FMN + 2 H+  (cytosol)
   Genes: GN7V-45504 or GN7V-44166 or GN7V-42994 or GN7V-47716

juvenile hormone III biosynthesis I
1. RXN-11619
   (2E,6E)-farnesal + NAD + H2O → (2-trans-6-trans)-farnesoate + NADH + 2 H+  (cytosol)
2. 2-trans,6-trans-farnesol:NADP+ 1-oxidoreductase
   (2E,6E)-farnesal + NADPH + H+ → (2E,6E)-farnesol + NADP+  (cytosol)

geranylgeranyl diphosphate biosynthesis
1. trans,trans-Farnesyl-diphosphate:isopentenyl-diphosphate
   Isopentenyldiphosphate + (2E,6E)-farnesyl diphosphate → geranylgeranyl diphosphate + diphosphate  (compartment p)
   Genes: GN7V-62203 or GN7V-54341 or GN7V-49965 or GN7V-51775 or GN7V-53459 or GN7V-63605 or GN7V-50523 or GN7V-62846 or GN7V-61139 or GN7V-47377

nitrate reduction II (assimilatory)
1. ammonia:ferredoxin oxidoreductase
   Nitrite + 8 H+ + 6 a reduced ferredoxin → ammonium + 6 an oxidized ferredoxin + 2 H2O  (compartment p)
   Genes: GN7V-51996 or GN7V-53961
2. NADH:nitrate oxidoreductase
   NADH + nitrate + H+ → NAD + Nitrite + H2O  (cytosol)
   Genes: GN7V-63313 or GN7V-44703 or GN7V-56427 or GN7V-53641 or GN7V-66834 or GN7V-52497

cyanide detoxification II
1. Formamide amidohydrolase
   formamide + H2O → ammonium + Formate  (cytosol)
   Genes: GN7V-50163

GDP-L-fucose biosynthesis II (from L-fucose)
1. ATP:6-deoxy-L-galactose 1-phosphotransferase
   ATP + L-fucopyranose → ADP + β-L-fucose 1-phosphate + H+  (cytosol)
   Genes: GN7V-43840 or GN7V-62448

superpathway of 4-aminobutanoate degradation
1. 4-Aminobutanoate:2-oxoglutarate aminotransferase
   2-oxoglutarate + GABA → L-glutamate + succinate semialdehyde  (mitochondrion)
   Genes: GN7V-44898 or GN7V-43999 or GN7V-42516
2. succinate semialdehyde dehydrogenase
   NAD+ + succinate semialdehyde + H2O → NADH + 2 H+ + succinate  (mitochondrion)
   Genes: GN7V-65511 or GN7V-41607 or GN7V-44690 or GN7V-45074 or GN7V-49336 or GN7V-61017

D-galactose detoxification
1. ATP:D-galactose 1-phosphotransferase
   α-D-galactose + ATP → ADP + α-D-galactose 1-phosphate + H+  (cytosol)
   Genes: GN7V-56430 or GN7V-58281 or GN7V-58897
2. UTP:alpha-D-hexose-1-phosphate uridylyltransferase
   α-D-galactose 1-phosphate + H+ + UTP → UDP-α-D-galactose + diphosphate  (cytosol)
   Genes: GN7V-46531 or GN7V-61156 or GN7V-58655

pentagalloylglucose biosynthesis
1. UDPglucose:gallate beta-D-glucosyltransferase
   UDP-α-D-glucose + gallate → 1-O-galloyl-β-D-glucose + UDP  (cytosol)
   Genes: GN7V-44902 or GN7V-65846

superpathway of tetrahydrofolate biosynthesis and salvage
1. 10-Formyltetrahydrofolate:5'-phosphoribosylglycinamide
   10-Formyltetrahydrofolate + N1-(5-phospho-β-D-ribosyl)glycinamide → N2-formyl-N1-(5-phospho-β-D-ribosyl)glycinamide + H+ + Tetrahydrofolate  (compartment p)
   Genes: GN7V-41026 or GN7V-60562

geraniol and geranial biosynthesis
1. geraniol:NADP+ oxidoreductase
   geraniol + NADP+ → geranial + NADPH + H+  (cytosol)
   Genes: GN7V-42562 or GN7V-48937
2. rxn07888
   geranial ⇌ neral  (cytosol)

glycogen biosynthesis I (from ADP-D-Glucose)
1. ATP:alpha-D-glucose-1-phosphate adenyltransferase
   ATP + α-D-glucose 1-phosphate + H+ → ADP-α-D-glucose + diphosphate  (compartment p)
   Genes: GN7V-65305 or GN7V-40667 or GN7V-44434 or GN7V-45833 or GN7V-46785 or GN7V-48401 or GN7V-49825 or GN7V-51522 or GN7V-53013 or GN7V-55310 or GN7V-57438 or GN7V-60045 or GN7V-60668 or GN7V-61327 or GN7V-63145
2. ADP-glucose:1,4-alpha-D-glucan 4-alpha-D-glucosyltransferase
   ADP-α-D-glucose → ADP + H+ + STARCH  (compartment p)
   Genes: GN7V-66697 or GN7V-66740 or GN7V-41174 or GN7V-45067 or GN7V-46897 or GN7V-47214 or GN7V-50316 or GN7V-50317 or GN7V-53559 or GN7V-54013 or GN7V-54320 or GN7V-57498 or GN7V-59455 or GN7V-60828 or GN7V-64114

D-gluconate degradation
1. ATP:D-Gluconate 6-phosphotransferase
   ATP + D-gluconate → ADP + D-gluconate 6-phosphate + H+  (cytosol)
   Genes: GN7V-65760 or GN7V-66121 or GN7V-40802 or GN7V-60001

glucose degradation (oxidative)
1. D-Glucono-1,5-lactone lactonohydrolase
   D-glucono-1,5-lactone + H2O → D-gluconate + H+  (cytosol)

UDP-N-acetyl-D-galactosamine biosynthesis II
1. Acetyl-CoA:D-glucosamine-6-phosphate N-acetyltransferase
   acetyl-CoA + D-glucosamine 6-phosphate → CoA + N-acetyl-D-glucosamine 6-phosphate + H+  (cytosol)
   Genes: GN7V-65068 or GN7V-65578 or GN7V-66003 or GN7V-40649 or GN7V-54604
2. N-Acetyl-D-glucosamine 1-phosphate 1,6-phosphomutase
   N-acetyl-α-D-glucosamine 1-phosphate ⇌ N-acetyl-D-glucosamine 6-phosphate  (cytosol)
   Genes: GN7V-42206 or GN7V-42420 or GN7V-43918 or GN7V-49146 or GN7V-56943 or GN7V-59754 or GN7V-62612

D-glucuronate degradation I
1. L-Gulonate:NADP+ 6-oxidoreductase
   aldehydo-D-glucuronate + NADPH + H+ → L-gulonate + NADP+  (cytosol)

glutaryl-CoA degradation
1. Glutaconyl-1-CoA carboxy-lyase
   Glutaconyl-1-CoA + H+ → CO2 + crotonyl-CoA  (compartment x)
2. glutaryl-CoA dehydrogenase
   FAD + Glutaryl-CoA + H+ → FADH2 + Glutaconyl-1-CoA  (mitochondrion)

L-arginine biosynthesis II (acetyl cycle)
1. N2-Acetyl-L-ornithine:L-glutamate N-acetyltransferase
   L-glutamate + N-acetyl-L-ornithine → N-acetyl-L-glutamate + L-ornithine  (compartment p)
   Genes: GN7V-61709 or GN7V-55969 or GN7V-66797

superpathway of ammonia assimilation (plants)
1. L-glutamate:ferredoxin oxidoreductase (transaminating)
   2-oxoglutarate + L-glutamine + 2 H+ + 2 a reduced ferredoxin → 2 L-glutamate + 2 an oxidized ferredoxin  (compartment p)
   Genes: GN7V-61857 or GN7V-43205

L-glutamate biosynthesis IV
1. L-glutamate:NAD+ oxidoreductase (transaminating)
   2-oxoglutarate + L-glutamine + NADH + H+ → 2 L-glutamate + NAD+  (compartment p)
   Genes: GN7V-65341 or GN7V-66680 or GN7V-42819 or GN7V-44822 or GN7V-47186 or GN7V-47993

L-citrulline biosynthesis
1. L-Glutamine amidohydrolase
   L-glutamine + H2O → ammonium + L-glutamate  (cytosol)
   Genes: GN7V-62829 or GN7V-62090 or GN7V-61857 or GN7V-43205 or GN7V-64537 or GN7V-64627 or GN7V-65032 or GN7V-65751 or GN7V-65991 or GN7V-41274 or GN7V-42050 or GN7V-43803 or GN7V-44377 or GN7V-45656 or GN7V-46118 or GN7V-47631 or GN7V-47785 or GN7V-47939 or GN7V-48118 or GN7V-49924 or GN7V-52289 or GN7V-53237 or GN7V-56809 or GN7V-60301 or GN7V-62859

reactive oxygen species degradation
1. Glutathione:hydrogen-peroxide oxidoreductase
   2 GSH + hydrogen peroxide → glutathione disulfide + 2 H2O  (cytosol)
   Genes: GN7V-57994 or GN7V-62299 or GN7V-52444 or GN7V-61453 or GN7V-53296 or GN7V-64629 or GN7V-66103
2. Fenton reaction
   hydrogen peroxide + IRON(II) → hydroxyl radical + Fe3+ + OH-  (cytosol)

GABA shunt
1. L-Glutamate 1-carboxy-lyase
   L-glutamate + H+ → GABA + CO2  (cytosol)
   Genes: GN7V-47392 or GN7V-49994 or GN7V-51444 or GN7V-55649 or GN7V-57198 or GN7V-57590 or GN7V-59891 or GN7V-60531 or GN7V-62013 or GN7V-63409

L-glutamate biosynthesis III
1. L-Glutamate:NADP+ oxidoreductase (deaminating)
   2-oxoglutarate + ammonium + NADPH + H+ → L-glutamate + NADP+ + H2O  (cytosol)
   Genes: GN7V-64873 or GN7V-65326 or GN7V-47341 or GN7V-62346

superpathway of phospholipid biosynthesis I (bacteria)
1. sn-Glycerol-3-phosphate:NAD+ 2-oxidoreductase
   dihydroxyacetone phosphate + NADPH + H+ → sn-glycerol 3-phosphate + NADP+  (cytosol)

Glycerolipid metabolism
1. Glycerol:NADP+ oxidoreductase
   Glycerol + NADP+ → D-glyceraldehyde + NADPH + H+  (cytosol)
   Genes: GN7V-66082 or GN7V-66254

glycerol degradation I
1. ATP:glycerol 3-phosphotransferase
   ATP + Glycerol ⇌ ADP + sn-glycerol 3-phosphate + H+  (cytosol)
   Genes: GN7V-66276 or GN7V-41334 or GN7V-47360 or GN7V-63786

superpathway of glycerol degradation to 1,3-propanediol
1. ATP:glycerone phosphotransferase
   ATP + dihydroxyacetone → ADP + dihydroxyacetone phosphate + H+  (cytosol)
   Genes: GN7V-50657 or GN7V-66768 or GN7V-53376 or GN7V-60336

D-arabinose degradation I
1. glycolaldehyde:NAD+ oxidoreductase
   glycolaldehyde + NAD + H2O → Glycolate + NADH + 2 H+  (cytosol)

Glyoxylate and dicarboxylate metabolism
1. Glycolate:NADP+ oxidoreductase
   Glyoxalate + NADPH + H+ → Glycolate + NADP  (compartment p)
   Genes: GN7V-64068 or GN7V-56462 or GN7V-64381 or GN7V-60593 or GN7V-42099 or GN7V-41339 or GN7V-60785 or GN7V-45870

flavin biosynthesis III (fungi)
1. GTP 7,8-8,9-dihydrolase (pyrophosphate-forming)
   GTP + 3 H2O → 2,5-diamino-6-(5-phospho-D-ribosylamino)pyrimidin-4(3H)-one + Formate + diphosphate + 2 H+  (cytosol)
   Genes: GN7V-44103 or GN7V-44009 or GN7V-46614 or GN7V-48339 or GN7V-48704 or GN7V-59525 or GN7V-63317 or GN7V-64257

ppGpp biosynthesis
1. ATP:GTP 3'-pyrophosphotransferase
   ATP + GTP → AMP + pppGpp  (cytosol)
   Genes: GN7V-54797 or GN7V-59814 or GN7V-51447 or GN7V-63172 or GN7V-61941 or GN7V-53683 or GN7V-47258 or GN7V-65243

creatine biosynthesis
1. S-Adenosyl-L-methionine:guanidinoacetate N-methyltransferase
   guanidinoacetate + S-adenosyl-L-methionine → S-adenosyl-L-homocysteine + creatine + H+  (cytosol)
   Genes: GN7V-64905 or GN7V-67056

superpathway of guanine and guanosine salvage
1. ATP:inosine 5'-phosphotransferase
   ATP + guanosine → ADP + GMP + H+  (cytosol)
2. GMP:pyrophosphate phosphoribosyltransferase
   guanine + 5-phospho-α-D-ribose 1-diphosphate → GMP + diphosphate  (cytosol)
   Genes: GN7V-46076 or GN7V-51207

histamine biosynthesis
1. L-Histidine carboxy-lyase
   L-histidine + H+ → CO2 + histamine  (cytosol)
   Genes: GN7V-44104 or GN7V-48301 or GN7V-52478 or GN7V-52838 or GN7V-53205 or GN7V-54972 or GN7V-61145 or GN7V-62183 or GN7V-62854 or GN7V-63537

homoglutathione biosynthesis
1. gamma-L-Glutamyl-L-cysteine:beta-alanine ligase (ADP-forming)
   ATP + β-alanine + gamma-Glutamylcysteine → ADP + homoglutathione + H+ + phosphate  (cytosol)
   Genes: GN7V-59554

L-threonine biosynthesis
1. ATP:L-homoserine O-phosphotransferase
   ATP + L-homoserine → ADP + O-phospho-L-homoserine + H+  (compartment p)
   Genes: GN7V-66533 or GN7V-62296
2. O-Phospho-L-homoserine phospho-lyase (adding water)
   O-phospho-L-homoserine + H2O → phosphate + L-Threonine  (compartment p)
   Genes: GN7V-43320 or GN7V-56345 or GN7V-61626

dhurrin degradation
1. RXN-9588
   dhurrin + H2O → (S)-4-hydroxymandelonitrile + β-D-glucose  (cytosol)
2. 4-Hydroxymandelonitrile hydroxybenzaldehyde-lyase
   (S)-4-hydroxymandelonitrile → 4-hydroxybenzaldehyde + hydrogen cyanide  (cytosol)
   Genes: GN7V-65566

adenine and adenosine salvage III
1. IMP:pyrophosphate phosphoribosyltransferase
   IMP + diphosphate → hypoxanthine + 5-phospho-α-D-ribose 1-diphosphate  (cytosol)
   Genes: GN7V-46076 or GN7V-51207

L-tryptophan degradation VI (via tryptamine)
1. indole-3-acetaldehyde:oxygen oxidoreductase
   indole acetaldehyde + oxygen + H2O → hydrogen peroxide + indole-3-acetate + H+  (cytosol)
   Genes: GN7V-61118 or GN7V-60025 or GN7V-53701

TCA cycle IV (2-oxoglutarate decarboxylase)
1. ICL
   D-threo-Isocitric acid → Glyoxalate + Succinate  (compartment x)
   Genes: GN7V-44453 or GN7V-54385 or GN7V-59232

Entner-Doudoroff shunt
1. 2-dehydro-3-deoxy-D-gluconate-6-phosphate
   2-dehydro-3-deoxy-D-gluconate 6-phosphate → D-glyceraldehyde 3-phosphate + pyruvate  (cytosol)
   Genes: GN7V-65053 or GN7V-65658 or GN7V-48317

sucrose degradation V (sucrose alpha-glucosidase)
1. ATP:D-fructose 1-phosphotransferase
   ATP + β-D-fructofuranose → ADP + β-D-fructofuranose 1-phosphate + H+  (cytosol)
   Genes: GN7V-64739
2. ATP:D-glyceraldehyde 3-phosphotransferase
   ATP + D-glyceraldehyde → ADP + D-glyceraldehyde 3-phosphate + H+  (cytosol)
   Genes: GN7V-60336 or GN7V-53376

lactose degradation II
1. 3-ketolactose hydrolase
   3'-ketolactose + H2O → 3-keto-β-D-galactose + β-D-glucose  (cytosol)
   Genes: GN7V-50454 or GN7V-62410 or GN7V-42417 or GN7V-54026

UDP-beta-L-arabinose biosynthesis II (from beta-L-arabinose)
1. ATP:L-arabinose 1-phosphotransferase
   ATP + L-ARABINOSE → ADP + β-L-arabinose 1-phosphate + H+  (cytosol)
   Genes: GN7V-41944 or GN7V-56473
2. UTP:aldose-1-phosphate nucleotidyltransferase
   β-L-arabinose 1-phosphate + H+ + UTP → UDP-β-L-arabinopyranose + diphosphate  (cytosol)
   Genes: GN7V-61156 or GN7V-58655

superpathway of fucose and rhamnose degradation
1. (S)-lactaldehyde:NAD+ oxidoreductase
   (S)-lactaldehyde + NAD + H2O → (S)-lactate + NADH + 2 H+  (cytosol)

anthocyanin biosynthesis (pelargonidin 3-O-glucoside)
1. leucocyanidin,2-oxoglutarate:oxygen oxidoreductase
   2-oxoglutarate + leucopelargonidin + oxygen → CO2 + pelargonidin + H+ + succinate + 2 H2O  (cytosol)
2. UDP-glucose:anthocyanidin 3-O-D-glucosyltransferase
   UDP-α-D-glucose + pelargonidin → pelargonidin-3-O-β-D-glucoside + UDP  (cytosol)

leukotriene biosynthesis
1. (7E,9E,11Z,14Z)-(5S,6S)-5,6-Epoxyicosa-7,9,11,14-tetraenoate
   leukotriene A4 + H2O → leukotriene B4  (cytosol)
   Genes: GN7V-55669

echinatin biosynthesis
1. S-Adenosyl-L-methionine:licodione 2'-O-methyltransferase
   licodione + S-adenosyl-L-methionine → S-adenosyl-L-homocysteine + 2'-O-methyllicodione + H+  (cytosol)
   Genes: GN7V-52177 or GN7V-51822 or GN7V-51356 or GN7V-55178 or GN7V-42496 or GN7V-59406 or GN7V-48261 or GN7V-40720 or GN7V-66340

vernolate biosynthesis III
1. Linoleoyl-CoA hydrolase
   linoleoyl-CoA + H2O → CoA + Linoleate + H+  (cytosol)
   Genes: GN7V-55786 or GN7V-44109

divinyl ether biosynthesis II
1. linoleate 13S-lipoxygenase
   Linoleate + oxygen → (13S)-HPODE  (cytosol)
   Genes: GN7V-65437 or GN7V-41940 or GN7V-44982 or GN7V-45357 or GN7V-45937 or GN7V-46394 or GN7V-47435 or GN7V-47719 or GN7V-50685 or GN7V-51403 or GN7V-53055 or GN7V-53972 or GN7V-54817 or GN7V-55765 or GN7V-55903 or GN7V-57172 or GN7V-57747 or GN7V-57884 or GN7V-58122 or GN7V-59017 or GN7V-59992 or GN7V-63061

superpathway of polyamine biosynthesis I
1. L-Lysine carboxy-lyase
   L-lysine + H+ → cadaverine + CO2  (cytosol)

beta-Alanine metabolism
1. beta-Aminopropion aldehyde:NAD+ oxidoreductase
   3-aminopropanal + NAD + H2O → β-alanine + NADH + 2 H+  (cytosol)
   Genes: GN7V-50376 or GN7V-48797
2. Malonyl-CoA carboxy-lyase
   malonyl-CoA + H+ → acetyl-CoA + CO2  (cytosol)
   Genes: GN7V-43669 or GN7V-63424

superpathway of glycol metabolism and degradation
1. L-Malate glyoxylate-lyase (CoA-acetylating)
   acetyl-CoA + Glyoxalate + H2O → CoA + L-Malate + H+  (compartment x)
   Genes: GN7V-46910 or GN7V-47551 or GN7V-62364
2. 2-hydroxy-3-oxopropionate reductase
   Glycerate + NAD → NADH + H+ + tartronate semialdehyde  (cytosol)
   Genes: GN7V-46672

amygdalin and prunasin degradation
1. Mandelonitrile benzaldehyde-lyase
   (R)-mandelonitrile → benzaldehyde + hydrogen cyanide  (cytosol)
   Genes: GN7V-66496 or GN7V-46145

mannitol biosynthesis
1. D-mannitol-1-phosphate:NADP+ 6-oxidoreductase
   α-D-mannose 6-phosphate + NADPH + H+ → D-mannitol 1-phosphate + NADP+  (cytosol)
   Genes: GN7V-40862
2. D-Mannitol-1-phosphate phosphohydrolase
   D-mannitol 1-phosphate + H2O → D-mannitol + phosphate  (cytosol)

Fructose and mannose metabolism
1. GDP:D-mannose-1-phosphate guanylyltransferase
   GDP-α-D-mannose + phosphate → GDP + α-D-mannose 1-phosphate + H+  (cytosol)
   Genes: GN7V-64368 or GN7V-42813 or GN7V-51872 or GN7V-60188 or GN7V-53871 or GN7V-53190

L-cysteine degradation III
1. 3-mercaptopyruvate:cyanide sulfurtransferase
   3-mercaptopyruvate + hydrogen cyanide → thiocyanate + H+ + pyruvate  (cytosol)
   Genes: GN7V-42195 or GN7V-49767

dimethyl sulfide biosynthesis from methionine
1. L-Methionine methanethiol-lyase (deaminating)
   L-Methionine + H2O → 2-oxobutanoate + ammonium + methanethiol  (cytosol)
   Genes: GN7V-46373 or GN7V-57871 or GN7V-42135 or GN7V-64903 or GN7V-66305

S-methyl-L-methionine cycle
1. S-Adenosyl-L-methionine:L-methionine S-methyltransferase
   L-Methionine + S-adenosyl-L-methionine → S-adenosyl-L-homocysteine + S-methyl-L-methionine  (cytosol)
   Genes: GN7V-48916 or GN7V-66017 or GN7V-49555 or GN7V-64423

pyruvate fermentation to propanoate I
1. (R)-2-Methyl-3-oxopropanoyl-CoA 2-epimerase
   (R)-methylmalonyl-CoA ⇌ (S)-methylmalonyl-CoA  (cytosol)
   Genes: GN7V-65936 or GN7V-66532

3-phenylpropanoate and 3-(3-hydroxyphenyl)propanoate degradation to 2-hydroxypentadienoate
1. 2-hydroxy-6-ketonona-2,4-dienedioic acid hydrolase
   (2Z,4E)-2-hydroxy-6-oxonona-2,4-diene-1,9-dioate + H2O → (2Z)-2-hydroxypenta-2,4-dienoate + H+ + succinate  (cytosol)
   Genes: GN7V-64820 or GN7V-65582 or GN7V-66074 or GN7V-66544 or GN7V-66962

L-methionine salvage from L-homocysteine
1. Homocysteine Methyltransferase
   S-methyl-L-methionine + Homocysteine → 2 L-Methionine + H+  (cytosol)
   Genes: GN7V-46544 or GN7V-56636 or GN7V-63830

L-dopa and L-dopachrome biosynthesis
1. L-Tyrosine,L-dopa:oxygen oxidoreductase
   oxygen + L-Tyrosine → dopaquinone + H2O  (cytosol)
   Genes: GN7V-41652 or GN7V-43888 or GN7V-49934 or GN7V-51753 or GN7V-55249 or GN7V-58169 or GN7V-58877 or GN7V-63259
2. rxn02609
   leucodopachrome + dopaquinone → L-dopa + L-dopachrome  (cytosol)

myo-inositol biosynthesis
1. 1D-myo-inositol-3-phosphate lyase (isomerizing)
   D-glucopyranose 6-phosphate → 1D-myo-inositol 3-monophosphate  (cytosol)
   Genes: GN7V-47587 or GN7V-55730 or GN7V-60501 or GN7V-61214
2. Myo-inositol-1(or 4)-monophosphatase
   1D-myo-inositol 3-monophosphate + H2O → myo-inositol + phosphate  (cytosol)
   Genes: GN7V-62723 or GN7V-47104 or GN7V-55181 or GN7V-60803 or GN7V-41122 or GN7V-57272

myo-inositol degradation I
1. myo-inositol dehydrogenase
   myo-inositol + NAD → scyllo-inosose + NADH + H+  (cytosol)
   Genes: GN7V-65656 or GN7V-66565

creatinine degradation II
1. N-Carbamoylsarcosine amidohydrolase
   N-carbamoylsarcosine + 2 H+ + H2O → ammonium + CO2 + sarcosine  (cytosol)
   Genes: GN7V-66261

aspartate superpathway
1. Deamino-NAD+:ammonia ligase (AMP-forming)
   ammonium + ATP + nicotinate adenine dinucleotide → AMP + NAD + diphosphate + H+  (cytosol)

xanthohumol biosynthesis
1. rxn01178
   3 malonyl-CoA + 4-coumaryl-CoA + 3 H+ → 2',4,4',6'-tetrahydroxychalcone + 3 CO2 + 4 CoA  (cytosol)
   Genes: GN7V-58209 or GN7V-51987 or GN7V-51663 or GN7V-57507 or GN7V-56909 or GN7V-62330 or GN7V-50330 or GN7V-61840 or GN7V-43752 or GN7V-61945 or GN7V-55254 or GN7V-58866 or GN7V-59985 or GN7V-59752 or GN7V-59209 or GN7V-40527 or GN7V-43168 or GN7V-52839 or GN7V-54957 or GN7V-63900

aldoxime degradation
1. Nicotinamide amidohydrolase
   nicotinamide + H2O → ammonium + nicotinate  (cytosol)
   Genes: GN7V-65259 or GN7V-65499 or GN7V-67169

trigonelline biosynthesis
1. S-Adenosyl-L-methionine:nicotinate N-methyltransferase
   nicotinate + S-adenosyl-L-methionine → S-adenosyl-L-homocysteine + methylnicotinate  (cytosol)

nitric oxide biosynthesis II (mammals)
1. L-Arginine,NADPH:oxygen oxidoreductase (nitric-oxide-forming)
   2 L-arginine + 3 NADPH + 4 O2 + H+ → 2 L-citrulline + 3 NADP + 2 NO + 4 H2O  (mitochondrion)
   Genes: GN7V-66572 or GN7V-43585 or GN7V-46979 or GN7V-48894 or GN7V-60362

superpathway of L-arginine and L-ornithine degradation
1. L-Ornithine carboxy-lyase
   L-ornithine + H+ → CO2 + putrescine  (cytosol)
   Genes: GN7V-54723 or GN7V-64072
2. rxn05118
   4-aminobutanal ⇌ 1-pyrroline + H2O  (cytosol)

oxalate degradation VI
1. Oxalate:CoA ligase (AMP-forming)
   ATP + CoA + oxalate → AMP + oxalyl-CoA + diphosphate  (cytosol)
   Genes: GN7V-46022 or GN7V-60568 or GN7V-48282

methylgallate degradation
1. Oxaloacetate carboxy-lyase
   Oxaloacetate + H+ → CO2 + Pyruvate  (compartment p)
   Genes: GN7V-65016 or GN7V-65268 or GN7V-65336 or GN7V-65728

oxalate degradation II
1. Oxalyl-CoA carboxy-lyase
   oxalyl-CoA + H+ → CO2 + formyl-CoA  (cytosol)
   Genes: GN7V-65551 or GN7V-66790 or GN7V-66844 or GN7V-54019 or GN7V-58895

superpathway of coenzyme A biosynthesis III (mammals)
1. ATP:pantothenate 4'-phosphotransferase
   ATP + (R)-pantothenate → (R)-4'-phosphopantothenate + ADP + H+  (cytosol)
   Genes: GN7V-45423 or GN7V-46648 or GN7V-48213 or GN7V-48430 or GN7V-48786 or GN7V-50285 or GN7V-50961 or GN7V-58808 or GN7V-59196

L-cysteine biosynthesis IX (Trichomonas vaginalis)
1. 3-Phospho-D-glycerate:NAD+ 2-oxidoreductase
   3-phospho-D-glycerate + NAD+ ⇌ 3-phospho-hydroxypyruvate + NADH + H+  (compartment p)
   Genes: GN7V-44543 or GN7V-48681 or GN7V-56612 or GN7V-60466 or GN7V-63161
2. 3-Phosphoserine:2-oxoglutarate aminotransferase
   3-phospho-hydroxypyruvate + L-glutamate → 2-oxoglutarate + 3-phospho-L-serine  (compartment p)
   Genes: GN7V-66217 or GN7V-40719 or GN7V-59955 or GN7V-62985

phenylethylamine degradation I
1. Phenylacetaldehyde:NAD+ oxidoreductase
   NAD + phenylacetaldehyde + H2O → NADH + phenylacetate + 2 H+  (cytosol)
   Genes: GN7V-61820 or GN7V-52123 or GN7V-51236 or GN7V-60209 or GN7V-61964 or GN7V-49137 or GN7V-43049

L-phenylalanine degradation II (anaerobic)
1. Phenylpyruvate carboxy-lyase
   2-oxo-3-phenylpropanoate + H+ → CO2 + phenylacetaldehyde  (cytosol)

Phenylalanine, tyrosine and tryptophan biosynthesis
1. L-Aspartate:2-oxoglutarate aminotransferase
   L-arogenate + Oxaloacetate ⇌ L-aspartate + prephenate  (cytosol)
   Genes: GN7V-55492 or GN7V-63780 or GN7V-48344 or GN7V-50509 or GN7V-62172 or GN7V-48800

L-tyrosine biosynthesis II
1. L-arogenate:2-oxoglutarate aminotransferase
   2-oxoglutarate + L-arogenate ⇌ L-glutamate + prephenate  (compartment p)
   Genes: GN7V-55492 or GN7V-63780 or GN7V-48344 or GN7V-50509 or GN7V-62172 or GN7V-48800
2. L-arogenate:NAD+ oxidoreductase
   L-arogenate + NADP → CO2 + NADPH + L-Tyrosine  (compartment p)
   Genes: GN7V-41946 or GN7V-42156 or GN7V-45388 or GN7V-45390 or GN7V-46738 or GN7V-54515 or GN7V-55832 or GN7V-56715

C20 prostanoid biosynthesis
1. (5Z,13E)-(15S)-9alpha,11alpha-Epidioxy-15-hydroxyprosta-5,13-
   prostaglandin-H2 ⇌ prostaglandin E2  (cytosol)
   Genes: GN7V-65922 or GN7V-66821 or GN7V-47648 or GN7V-57323 or GN7V-63281
2. (5Z,13E)-(15S)-9alpha,11alpha-Epidioxy-15-hydroxyprosta-5,13-
   prostaglandin-H2 ⇌ thromboxane A2  (cytosol)
   Genes: GN7V-41004 or GN7V-44820 or GN7V-46467

superpathway of pyridoxal 5'-phosphate biosynthesis and salvage
1. 3-O-phospho-L-serine:2-oxoglutarate aminotransferase
   2-oxo-3-hydroxy-4-phosphobutanoate + L-glutamate → 2-oxoglutarate + 4-phospho-hydroxy-L-threonine  (cytosol)
   Genes: GN7V-66217 or GN7V-40719 or GN7V-59955 or GN7V-62985

pseudouridine degradation
1. ATP:pseudouridine 5'-phosphotransferase
   ATP + pseudouridine → ADP + H+ + pseudouridine 5'-phosphate  (cytosol)
   Genes: GN7V-65561
2. Uracil hydro-lyase (adding D-ribose 5-phosphate)
   pseudouridine 5'-phosphate + H2O → D-ribofuranose 5-phosphate + uracil  (cytosol)
   Genes: GN7V-57614 or GN7V-50981 or GN7V-56915 or GN7V-65086 or GN7V-65926 or GN7V-66150 or GN7V-66649 or GN7V-41190

putrescine degradation IV
1. Putrescine:oxygen oxidoreductase (deaminating)
   oxygen + putrescine + H2O → 4-aminobutanal + ammonium + hydrogen peroxide  (cytosol)
   Genes: GN7V-52332 or GN7V-46177 or GN7V-54873

4-amino-2-methyl-5-diphosphomethylpyrimidine biosynthesis
1. 5-amino-1-(5-phospho-D-ribosyl)imidazole formate-lyase (decarboxylating, 4-amino-2-methyl-5-phosphomethylpyrimidine-forming)
   5-amino-1-(5-phospho-β-D-ribosyl)imidazole + S-adenosyl-L-methionine → 4-amino-2-methyl-5-phosphomethylpyrimidine + carbon monoxide + 5'-deoxyadenosine + Formate + L-Methionine + 3 H+  (cytosol)
   Genes: GN7V-45462 or GN7V-56087
2. ATP:4-amino-2-methyl-5-phosphomethylpyrimidine phosphotransferase
   4-amino-2-methyl-5-phosphomethylpyrimidine + ATP → ADP + 4-amino-2-methyl-5-diphosphomethylpyrimidine  (cytosol)
   Genes: GN7V-63291 or GN7V-44814

methylquercetin biosynthesis
1. S-Adenosyl-L-methionine:3,5,7,3',4'-pentahydroxyfavone
   quercetin + S-adenosyl-L-methionine → 3-O-methylquercetin + S-adenosyl-L-homocysteine + H+  (cytosol)
2. flavone 3'-O-methyltransferase
   quercetin + S-adenosyl-L-methionine → S-adenosyl-L-homocysteine + isorhamnetin + H+  (cytosol)
   Genes: GN7V-62489 or GN7V-63765 or GN7V-61761 or GN7V-49716 or GN7V-60969 or GN7V-56670 or G-11281

formaldehyde assimilation II (assimilatory RuMP Cycle)
1. 3-hexulose-6-phosphate isomerase
   hexulose 6-phosphate → β-D-fructofuranose 6-phosphate  (cytosol)
   Genes: GN7V-65076 or GN7V-66479 or GN7V-66959 or GN7V-67166

atrazine degradation I (aerobic)
1. N-Isopropylammelide isopropylaminohydrolase
   N-isopropylammelide + H+ + H2O → cyanurate + isopropylamine  (cytosol)
   Genes: GN7V-66176

3-methylthiopropanoate biosynthesis
1. 1,2-dihydroxy-5-(methylthio)pent-1-en-3-one:oxygen oxidoreductase
   1,2-dihydroxy-5-(methylthio)pent-1-en-3-one + oxygen → carbon monoxide + 3-(methylthio)propanoate + Formate + H+  (cytosol)
   Genes: GN7V-46096 or GN7V-53498

octane oxidation
1. 1-octanal dehydrogenase (NAD+)
   octanal + NAD + H2O → octanoate + NADH + 2 H+  (cytosol)
2. octanoyl-CoA ligase
   ATP + CoA + octanoate → AMP + octanoyl-CoA + diphosphate  (cytosol)

benzoyl-CoA degradation III (anaerobic)
1. rxn03864
   2-hydroxy-cyclohexane-1-carbonyl-CoA + NAD → 2-ketocyclohexane-1-carbonyl-CoA + NADH + H+  (cytosol)
   Genes: GN7V-66662

berberine biosynthesis
1. (S)-Reticuline:oxygen oxidoreductase (methylene-bridge-forming)
   oxygen + (S)-reticuline → hydrogen peroxide + H+ + (S)-scoulerine  (cytosol)
   Genes: GN7V-44608 or GN7V-54794
2. (S)-Tetrahydroberberine:oxigen oxidoreductase
   2 oxygen + H+ + S-canadine → berberine + 2 hydrogen peroxide  (cytosol)
   Genes: GN7V-58554 or GN7V-52050 or GN7V-58413 or GN7V-52213 or GN7V-45746 or GN7V-45608 or GN7V-45505 or GN7V-57606 or GN7V-56804 or GN7V-52312 or GN7V-61169 or GN7V-59310 or GN7V-56890 or GN7V-62862 or GN7V-56625 or GN7V-44509 or GN7V-57474 or GN7V-44522 or GN7V-43807 or GN7V-43748 or GN7V-55768 or GN7V-61866 or GN7V-55325 or GN7V-43046 or GN7V-61412 or GN7V-42905 or GN7V-60864 or GN7V-60725 or GN7V-49894 or GN7V-48303 or GN7V-42167 or GN7V-54827 or GN7V-47954 or GN7V-47930 or GN7V-53604 or GN7V-59552 or GN7V-53571 or GN7V-41440 or GN7V-53326 or GN7V-41182 or GN7V-41151 or GN7V-41145 or GN7V-57661 or GN7V-40602 or GN7V-52633 or GN7V-40538 or GN7V-52521 or GN7V-40765 or GN7V-40485 or GN7V-62216

toxoflavin biosynthesis
1. 2,5-Diamino-6-hydroxy-4-(5-phosphoribosylamino)-pyrimidine
   2,5-diamino-6-(5-phospho-D-ribosylamino)pyrimidin-4(3H)-one + H+ + H2O → ammonium + 5-amino-6-(5-phospho-D-ribosylamino)uracil  (cytosol)
   Genes: GN7V-53103 or GN7V-55057
2. 5-amino-6-(5-phosphoribitylamino)uracil:NADP+ 1'-oxidoreductase
   5-amino-6-(5-phospho-D-ribosylamino)uracil + NADPH + H+ → 5-amino-6-(5-phospho-D-ribitylamino)uracil + NADP+  (cytosol)
   Genes: GN7V-58097 or GN7V-55881

ribose phosphorylation
1. ATP:D-ribose 5-phosphotransferase
   ATP + α-D-ribofuranose → ADP + α-D-ribose 5-phosphate + H+  (cytosol)
   Genes: GN7V-45777 or GN7V-57610 or GN7V-59726 or GN7V-65430 or GN7V-65686 or GN7V-67239
2. ribose pyranase
   β-D-ribofuranose ⇌ aldehydo-D-ribose  (cytosol)

3-dehydroquinate biosynthesis II (archaea)
1. 3-dehydroquinate synthase II
   2-amino-3,7-dideoxy-D-threo-hept-6-ulosonate + NAD + H2O → ammonium + 3-dehydroquinate + NADH + H+  (cytosol)
   Genes: GN7V-44004 or GN7V-63221

S-methyl-5'-thioadenosine degradation III
1. 5-methylthioadenosine deaminase
   S-methyl-5'-thioadenosine + H+ + H2O → S-methyl-5'-thioinosine + ammonium  (cytosol)
   Genes: GN7V-46210

mevalonate pathway II (archaea)
1. ATP:isopentenyl phosphate phosphotransferase
   ATP + isopentenyl phosphate → ADP + Isopentenyldiphosphate  (cytosol)
   Genes: GN7V-52484 or GN7V-64618

indolmycin biosynthesis
1. L-tryptophan--pyruvate aminotransferase
   pyruvate + L-Tryptophan ⇌ indole-3-pyruvate + L-Alanine  (cytosol)
   Genes: GN7V-64082 or GN7V-58114 or GN7V-57124 or GN7V-56742 or GN7V-42853 or GN7V-42193

jasmonoyl-amino acid conjugates biosynthesis I
1. RXN-10435
   ATP + (-)-jasmonate + L-Isoleucine → AMP + (-)-jasmonoyl-L-isoleucine + diphosphate + H+  (cytosol)
   Genes: GN7V-46839 or GN7V-52574 or GN7V-50505 or GN7V-63410 or GN7V-51388 or GN7V-53372 or GN7V-57320 or GN7V-50625 or GN7V-44407 or GN7V-55777 or GN7V-43532 or GN7V-59981 or GN7V-61649 or GN7V-53369 or GN7V-41074

Cutin, suberine and wax biosynthesis
1. Hexadecanoic acid:fatty acid omega-hydroxylase
   NADPH + oxygen + palmitate + H+ → 16-hydroxypalmitate + NADP+ + H2O  (cytosol)
   Genes: GN7V-62683 or GN7V-59355 or GN7V-41253 or GN7V-51928 or GN7V-54714 or GN7V-57896 or GN7V-63752

Terpenoid backbone biosynthesis
1. rxn01487
   3 NADP+ + phytyl diphosphate → geranylgeranyl diphosphate + 3 NADPH + 3 H+  (cytosol)
   Genes: GN7V-44019 or GN7V-59008 or GN7V-63559

zerumbone biosynthesis
1. 10-hydroxy-alpha-humulene:NAD+ oxidoreductase
   10-hydroxy-α-humulene + NAD → zerumbone + NADH + H+  (cytosol)
   Genes: GN7V-50395

stigma estolide biosynthesis
1. oleate ω-hydroxylase
   NADPH + oleate + oxygen + H+ → 18-hydroxyoleate + NADP+ + H2O  (cytosol)
   Genes: GN7V-45663 or GN7V-59830 or GN7V-62683 or GN7V-59355 or GN7V-64982 or GN7V-41253 or GN7V-51928 or GN7V-54714 or GN7V-57896 or GN7V-63752

palmitoleate biosynthesis I (from (5Z)-dodec-5-enoate)
1. RXN-10659
   a 3R-hydroxy cis Δ9-hexadecenoyl-[acp] + NADP+ → a 3-oxo-cis-Δ9-hexadecenoyl-[acp] + NADPH + H+  (cytosol)

methyl indole-3-acetate interconversion
1. RXN-10711
   methyl (indol-3-yl)acetate + H2O → indole-3-acetate + methanol + H+  (cytosol)
   Genes: GN7V-58542 or GN7V-61755 or GN7V-42600 or GN7V-54189
2. RXN-9825
   indole-3-acetate + S-adenosyl-L-methionine → S-adenosyl-L-homocysteine + methyl (indol-3-yl)acetate  (cytosol)
   Genes: GN7V-63174 or GN7V-49879 or GN7V-47566 or GN7V-60541

tetradecanoate biosynthesis (mitochondria)
1. myristoyl-ACP hydrolase activity
   a myristoyl-[acp] + H2O → a holo-[acyl-carrier protein] + myristate + H+  (cytosol)
   Genes: GN7V-66555
2. fatty-acyl-ACP hydrolase
   a myristoyl-[acp] + H2O → a holo-[acyl-carrier protein] + Myristic acid + H+  (compartment p)
   Genes: GN7V-66555

esterified suberin biosynthesis
1. HHT
   16-hydroxypalmitate + feruloyl-CoA → CoA + 16-feruloyloxypalmitate  (cytosol)
   Genes: GN7V-46263 or GN7V-51681 or GN7V-45496 or GN7V-57532 or GN7V-51372 or GN7V-62889 or GN7V-50481 or GN7V-50113 or GN7V-55986 or GN7V-46990 or GN7V-61350 or GN7V-60611 or GN7V-54041 or GN7V-47522 or GN7V-59061 or GN7V-55589 or GN7V-40905 or GN7V-51592

cellulose degradation II (fungi)
1. cellobiose β-glucosidase
   β-D-cellobiose + H2O → 2 β-D-glucose  (cytosol)
   Genes: GN7V-57342 or GN7V-64101 or GN7V-67093

Flavone and flavonol biosynthesis
1. UDPglucose:flavonol 3-O-D-glucosyltransferase
   quercetin + UDP-D-glucose → quercetin 3'-O-glucoside + H+ + UDP  (cytosol)
   Genes: GN7V-49949 or GN7V-47851

quercetin glucoside biosynthesis (Allium)
1. quercetin-4'-O-glucosyltransferase
   UDP-α-D-glucose + quercetin → quercetin 4'-O-glucoside + H+ + UDP  (cytosol)
   Genes: GN7V-47851 or GN7V-49949

phaselate biosynthesis
1. RXN-10825
   caffeoyl-CoA + (S)-malate → CoA + phaselate  (cytosol)
   Genes: GN7V-65136 or GN7V-40809 or GN7V-40812 or GN7V-41725 or GN7V-42892 or GN7V-43366 or GN7V-43907 or GN7V-44461 or GN7V-44942 or GN7V-47742 or GN7V-49708 or GN7V-52180 or GN7V-52217 or GN7V-52645 or GN7V-52687 or GN7V-52789 or GN7V-54892 or GN7V-55858 or GN7V-56294 or GN7V-56656 or GN7V-61678 or GN7V-63044 or GN7V-63725